ppunew (SystemsBioinformatics/pub-data): Reactions with no subsystem (part 2 of 3)
Organism: Pseudomonas putida KT2440
504 reactions and 474 genes.

143. UDP-2-acetamido-2,6-dideoxy-D-xylo-4-hexulose reductase
   UDP-2-acetamido-2,6-dideoxy-D-xylo-4-hexulose + H+ + NADH => UDP-N-acetyl fucosamine + NAD+  (cytosol)
   Genes: PP1803 [PP_1803]

144. 3-Carboxy-3-hydroxy-4-methylpentanoate3-methyl-2-oxobutanoate-lyase (CoA-acetylating) (R)
   H2O + Acetyl-CoA + 3-Methyl-2-oxobutanoate => 2-Isopropylmalate + H+ + CoA  (cytosol)
   Genes: PP1025 [PP_1025]

145. 2-Isopropylmalate hydro-lyase
   2-Isopropylmalate <=> H2O + 2-Isopropylmaleate  (cytosol)
   Genes: PP1986 [PP_1986] and PP1985 [PP_1985]

146. L-Malate glyoxylate-lyase (CoA-acetylating) (R)
   H2O + Acetyl-CoA + Glyoxylate => (S)-Malate + H+ + CoA  (cytosol)
   Genes: PP0356 [PP_0356]

147. (S)-Malate:NADP+ oxidoreductase(oxaloacetate-decarboxylating)
   (S)-Malate + NAD+ => Pyruvate + CO2 + NADH  (cytosol)
   Genes: PP5085 [PP_5085]

148. ATP:pyruvate,water phosphotransferase
   H2O + Pyruvate + ATP => Orthophosphate + AMP + 2 H+ + Phosphoenolpyruvate  (cytosol)
   Genes: PP2082 [PP_2082]

149. GTP:pyruvate O2-phosphotransferase (R)
   GDP + H+ + Phosphoenolpyruvate => Pyruvate + GTP  (cytosol)
   Genes: (PP1362 [PP_1362]) or (PP4301 [PP_4301])

150. L-Cysteine L-homocysteine-lyase (deaminating) (R)
   Pyruvate + NH4+ + Hydrogen sulfide => H2O + L-Cysteine  (cytosol)
   Genes: PP4594 [PP_4594]

151. L-Cystathionine Lysteine-lyase (deaminating) (R)
   L-Cysteine + NH4+ + 2-Oxobutanoate => L-Cystathionine + H2O  (cytosol)
   Genes: PP4594 [PP_4594]

152. phosphopantothenate-cysteine ligase
   CTP + D-4'-Phosphopantothenate + L-Cysteine => Pyrophosphate + (R)-4'-Phosphopantothenoyl-L-cysteine + CMP + H+  (cytosol)
   Genes: PP5285 [PP_5285]

153. N-[(R)-4'-Phosphopantothenoyl]-L-cysteine carboxy-lyase
   (R)-4'-Phosphopantothenoyl-L-cysteine + H+ => CO2 + Pantetheine 4'-phosphate  (cytosol)
   Genes: PP5285 [PP_5285]

154. ATP:pantetheine-4'-phosphate adenylyltransferase
   Pantetheine 4'-phosphate + H+ + ATP <=> Pyrophosphate + Dephospho-CoA  (cytosol)
   Genes: PP5123 [PP_5123]

155. ATP:dephospho-CoA 3'-phosphotransferase
   Dephospho-CoA + ATP => ADP + H+ + CoA  (cytosol)
   Genes: PP0631 [PP_0631]

156. O-Acetyl-L-homoserine succinate-lyase (adding cysteine)
   L-Cysteine + O-Acetyl-L-homoserine => Acetate + L-Cystathionine + H+  (cytosol)
   Genes: PP0659 [PP_0659]

157. O-Succinyl-L-homoserine succinate-lyase (adding cysteine)
   L-Cysteine + O-Succinyl-L-homoserine => L-Cystathionine + Succinate + H+  (cytosol)
   Genes: PP0659 [PP_0659]

158. 2-aceto-2-hydroxybutanoate synthesis
   Pyruvate + H+ + 2-Oxobutanoate => (S)-2-Aceto-2-hydroxybutanoate + CO2  (cytosol)
   Genes: PP4679 [PP_4679] and (PP4680 [PP_4680] or PP1157 [PP_1157] or PP3365 [PP_3365] or PP1394 [PP_1394])

159. ketol-acid reductoisomerase (2-Aceto-2-hydroxybutanoate)
   (S)-2-Aceto-2-hydroxybutanoate + NADPH + H+ => (R)-2,3-Dihydroxy-3-methylpentanoate + NADP+  (cytosol)
   Genes: PP4678 [PP_4678]

160. 1-Deoxy-D-xylulose-5-phosphate pyruvate-lyase (carboxylating)
   D-Glyceraldehyde 3-phosphate + Pyruvate + H+ => CO2 + 1-Deoxy-D-xylulose 5-phosphate  (cytosol)
   Genes: PP0527 [PP_0527]

161. (S)-2-Acetolactate pyruvate-lyase (carboxylating) (R)
   2 Pyruvate + H+ => CO2 + (S)-2-Acetolactate  (cytosol)
   Genes: PP4679 [PP_4679] and (PP4680 [PP_4680] or PP1157 [PP_1157] or PP3365 [PP_3365] or PP1394 [PP_1394])

162. (S)-2-Acetolactate methylmutase
   H+ + (S)-2-Acetolactate <=> (R)-3-Hydroxy-3-methyl-2-oxobutanoate  (cytosol)
   Genes: PP4678 [PP_4678]

163. (R)-2,3-Dihydroxy-3-methylbutanoate:NADP+ oxidoreductase(isomerizing)
   (R)-2,3-Dihydroxy-3-methylbutanoate + NADP+ <=> (R)-3-Hydroxy-3-methyl-2-oxobutanoate + NADPH  (cytosol)
   Genes: PP4678 [PP_4678]

164. ATP:pyruvate O2-phosphotransferase (R)
   ADP + H+ + Phosphoenolpyruvate => Pyruvate + ATP  (cytosol)
   Genes: (PP1362 [PP_1362]) or (PP4301 [PP_4301])

165. dATP:pyruvate O2-phosphotransferase (R)
   dADP + H+ + Phosphoenolpyruvate => dATP + Pyruvate  (cytosol)
   Genes: (PP1362 [PP_1362]) or (PP4301 [PP_4301])

166. dATP:pyruvate O2-phosphotransferase (R)
   H+ + dGDP + Phosphoenolpyruvate => Pyruvate + dGTP  (cytosol)
   Genes: (PP1362 [PP_1362]) or (PP4301 [PP_4301])

167. dGTP triphosphohydrolase
   H2O + dGTP + 4 H+ => Triphosphate + Deoxyguanosine  (cytosol)
   Genes: PP2102 [PP_2102]

168. ATP:polyphosphate phosphotransferase
   Pyrophosphate + ATP <=> ADP + Triphosphate  (cytosol)
   Genes: PP5217 [PP_5217]

169. Orthophosphate:oxaloacetate carboxyl-lyase (phosphorylating) (R)
   H2O + CO2 + Phosphoenolpyruvate => Oxaloacetate + Orthophosphate + H+  (cytosol)
   Genes: PP1505 [PP_1505]

170. 2-Methylcitrate oxaloacetate-lyase (R)
   Oxaloacetate + Propanoyl-CoA + H2O => H+ + CoA + 2-Methylcitrate  (cytosol)
   Genes: PP2335 [PP_2335]

171. Glyoxylate carboxy-lyase (dimerizing)
   2 Glyoxylate + H+ => CO2 + 2-Hydroxy-3-oxopropanoate  (cytosol)
   Genes: PP4297 [PP_4297]

172. 2-keto-4-methylthiobutyrate transamination
   2-keto-4-methylthiobutyrate + L-Glutamine => L-Methionine + 4-carbamoyl-2-oxobutanate  (cytosol)
   Genes: PP1972 [PP_1972]

173. Methionyl-tRNA synthetase
   L-Methionine + tRNA(Met) + ATP => Pyrophosphate + L-Methionyl-tRNA (Met) + AMP  (cytosol)
   Genes: PP1097 [PP_1097]

174. Methionyl-tRNA synthetase (fMet)
   L-Methionine + tRNA (fMet) + ATP => Pyrophosphate + L-Methionyl-tRNA (fMet) + AMP  (cytosol)
   Genes: PP1097 [PP_1097]

175. Chorismate:L-glutamine amido-ligase
   Chorismate + L-Glutamine => L-Glutamate + 4-amino-4-deoxychorismate  (cytosol)
   Genes: PP2329 [PP_2329]

176. 4-amino-4-deoxychorismate pyruvate-lyase
   4-amino-4-deoxychorismate => Pyruvate + 4-Aminobenzoate + H+  (cytosol)
   Genes: PP1917 [PP_1917]

177. Xanthosine-5'-phosphate:L-glutamine amido-ligase (AMP-forming)
   H2O + L-Glutamine + ATP + Xanthosine 5'-phosphate => L-Glutamate + Pyrophosphate + AMP + 2 H+ + GMP  (cytosol)
   Genes: PP1032 [PP_1032] or PP1842 [PP_1842]

178. Carbon-dioxide:L-glutamine amido-ligase (ADP-forming,carbamate-phosphorylating)
   HCO3- + H2O + L-Glutamine + 2 ATP => L-Glutamate + 2 ADP + Carbamoyl phosphate + Orthophosphate + 2 H+  (cytosol)
   Genes: PP4724 [PP_4724] and PP4723 [PP_4723]

179. Carbamoyl-phosphate:L-ornithine carbamoyltransferase
   L-Ornithine + Carbamoyl phosphate <=> Orthophosphate + H+ + L-Citrulline  (cytosol)
   Genes: (PP1079 [PP_1079]) or (PP1000 [PP_1000])

180. L-Citrulline:L-aspartate ligase (AMP-forming)
   L-Aspartate + ATP + L-Citrulline => Pyrophosphate + AMP + H+ + N-(L-Arginino)succinate  (cytosol)
   Genes: PP1088 [PP_1088]

181. Carbamoyl-phosphate:L-aspartate carbamoyltransferase
   Carbamoyl phosphate + L-Aspartate => Orthophosphate + N-Carbamoyl-L-aspartate + H+  (cytosol)
   Genes: PP4998 [PP_4998] and PP4999 [PP_4999]

182. (S)-Dihydroorotate amidohydrolase
   H2O + (S)-Dihydroorotate <=> N-Carbamoyl-L-aspartate + H+  (cytosol)
   Genes: PP1086 [PP_1086]

183. UTP:ammonia ligase(ADP-forming)
   H2O + UTP + L-Glutamine + ATP => L-Glutamate + ADP + CTP + Orthophosphate + 2 H+  (cytosol)
   Genes: PP1610 [PP_1610]

184. CTP aminohydrolase
   H2O + CTP + H+ => UTP + NH4+  (cytosol)
   Genes: PP1100 [PP_1100]

185. UTP:alpha-D-glucose-1-phosphate uridylyltransferase
   D-Glucose 1-phosphate + UTP + H+ <=> Pyrophosphate + UDPglucose  (cytosol)
   Genes: PP3821 [PP_3821]

186. UDPglucose:NAD+ oxidoreductase
   H2O + UDPglucose + 2 NAD+ => UDPglucuronate + 3 H+ + 2 NADH  (cytosol)
   Genes: PP2926 [PP_2926]

187. CTP: 2-C-Methyl-D-erythritol 4-phosphate cytidylyltransferase
   CTP + 2-C-Methyl-D-erythritol 4-phosphate + H+ => 4-(Cytidine 5'-diphospho)-2-C-methyl-D-erythritol + Pyrophosphate  (cytosol)
   Genes: PP1614 [PP_1614]

188. ATP: 4-(Cytidine 5'-diphospho)-2-C-methyl-D-erythritol2-phosphotransferase
   4-(Cytidine 5'-diphospho)-2-C-methyl-D-erythritol + ATP => ADP + H+ + 2-Phospho-4-(cytidine 5'-diphospho)-2-C-methyl-D-erythritol  (cytosol)
   Genes: PP0723 [PP_0723]

189. L-Glutamine amidohydrolase
   H2O + L-Glutamine => L-Glutamate + NH4+  (cytosol)
   Genes: PP2453 [PP_2453]

190. Hydrogenobyrinate + 2 L-Glutamine + 2 ATP + 2 H2O >=<Hydrogenobyrinate a,c diamide + 2 Orthophosphate + 2 L-Glutamate +2 ADP
   2 H2O + Hydrogenobyrinate + 2 L-Glutamine + 2 ATP => Hydrogenobyrinate a,c diamide + 2 L-Glutamate + 2 ADP + 2 Orthophosphate + 2 H+  (cytosol)
   Genes: PP1673 [PP_1673]

191. Hydrogenobyrinate a,c diamide + Cobalt + ATP >=<Cob(II)yrinate a,c diamide + Orthophosphate + ADP
   Hydrogenobyrinate a,c diamide + H2O + Cobalt + ATP => ADP + Cob(II)yrinate a,c diamide + Orthophosphate  (cytosol)
   Genes: PP3507 [PP_3507]

192. asparaginyl-tRNA synthase (glutamine-hydrolysing)
   H2O + L-Aspartyl-tRNA(Asn) + L-Glutamine + ATP => L-Glutamate + ADP + Orthophosphate + L-Asparaginyl-tRNA(Asn) + H+  (cytosol)
   Genes: PP0930 [PP_0930] and PP0931 [PP_0931] and PP0932 [PP_0932]

193. L-Aspartate:L-glutamine amido-ligase (AMP-forming)
   H2O + L-Aspartate + L-Glutamine + ATP => L-Asparagine + L-Glutamate + Pyrophosphate + AMP + H+  (cytosol)
   Genes: PP1750 [PP_1750]

194. L-Asparagine amidohydrolase
   L-Asparagine + H2O => NH4+ + L-Aspartate  (cytosol)
   Genes: (PP2453 [PP_2453]) or (PP0495 [PP_0495]) or (PP1160 [PP_1160])

195. 1-(5-Phosphoribosyl)-5-amino-4-carboxyimidazole:L-aspartate ligase(ADP-forming)
   L-Aspartate + ATP + 1-(5-Phospho-D-ribosyl)-5-amino-4-imidazolecarboxylate <=> 1-(5'-Phosphoribosyl)-5-amino-4-(N-succinocarboxamide)-imidazole + ADP + Orthophosphate + H+  (cytosol)
   Genes: PP1240 [PP_1240]

196. L-Aspartic acid:oxygen oxidoreductase (deaminating)
   H2O + Oxygen + L-Aspartate => Oxaloacetate + NH4+ + H2O2  (cytosol)
   Genes: PP1426 [PP_1426]

197. L-Aspartate:2-oxoglutarate aminotransferase (R)
   Prephenate + L-Aspartate + H+ => Oxaloacetate + L-Arogenate  (cytosol)
   Genes: PP1972 [PP_1972] or PP3590 [PP_3590]

198. L-Aspartate 1-carboxy-lyase
   L-Aspartate + H+ => CO2 + beta-Alanine  (cytosol)

199. (R)-Pantoate:beta-alanine ligase (AMP-forming)
   beta-Alanine + ATP + (R)-Pantoate => Pyrophosphate + AMP + H+ + Pantothenate  (cytosol)
   Genes: PP4700 [PP_4700]

200. ATP:pantothenate 4'-phosphotransferase
   ATP + Pantothenate => ADP + D-4'-Phosphopantothenate + H+  (cytosol)
   Genes: PP0438 [PP_0438]

201. L-Aspartate ammonia-lyase
   L-Aspartate => NH4+ + Fumarate  (cytosol)
   Genes: PP5338 [PP_5338]

202. IMP:L-aspartate ligase (GDP-forming)
   IMP + L-Aspartate + GTP => GDP + N6-(1,2-Dicarboxyethyl)-AMP + Orthophosphate + 2 H+  (cytosol)
   Genes: PP4889 [PP_4889]

203. 2-(Formamido)-N1-(5-phosphoribosyl)acetamidine cyclo-ligase(ADP-forming)
   ATP + 2-(Formamido)-N1-(5'-phosphoribosyl)acetamidine => Aminoimidazole ribotide + ADP + Orthophosphate + 2 H+  (cytosol)
   Genes: PP1665 [PP_1665]

204. 1-(5-Phospho-D-ribosyl)-5-amino-4-imidazolecarboxylate carboxy-lyase
   H+ + 1-(5-Phospho-D-ribosyl)-5-amino-4-imidazolecarboxylate <=> Aminoimidazole ribotide + CO2  (cytosol)
   Genes: PP5335 [PP_5335] and PP5336 [PP_5336]

205. 4-amino-5-hydroxymethyl-2-methylpyrimidine synthetase
   2 Aminoimidazole ribotide + 2 H2O => 2 Glycolaldehyde + Oxygen + 2 Orthophosphate + 2 4-Amino-5-hydroxymethyl-2-methylpyrimidine  (cytosol)
   Genes: PP4922 [PP_4922]

206. ATP:4-amino-5-hydroxymethyl-2-methylpyrimidine 5-phosphotransferase
   ATP + 4-Amino-5-hydroxymethyl-2-methylpyrimidine => ADP + 4-Amino-2-methyl-5-phosphomethylpyrimidine + H+  (cytosol)
   Genes: PP4782 [PP_4782]

207. ATP:4-amino-2-methyl-5-phosphomethylpyrimidine phosphotransferase
   4-Amino-2-methyl-5-phosphomethylpyrimidine + ATP => ADP + 2-Methyl-4-amino-5-hydroxymethylpyrimidine diphosphate  (cytosol)
   Genes: PP4782 [PP_4782]

208. 2-Methyl-4-amino-5-hydroxymethylpyrimidine-diphosphate:4-methyl-5-(2-phosphoethyl)-thiazole2-methyl-4-aminopyridine-5-methenyltransferase
   4-Methyl-5-(2-phosphoethyl)-thiazole + H+ + 2-Methyl-4-amino-5-hydroxymethylpyrimidine diphosphate => Pyrophosphate + Thiamin monophosphate  (cytosol)
   Genes: (PP4783 [PP_4783]) or (PP1348 [PP_1348])

209. phosphoribosylaminoimidazole carboxylase (ATP-dependent)
   Aminoimidazole ribotide + H2O + CO2 + ATP => ADP + Orthophosphate + 2 H+ + 1-(5-Phospho-D-ribosyl)-5-amino-4-imidazolecarboxylate  (cytosol)
   Genes: PP5335 [PP_5335] and PP5336 [PP_5336]

210. AIRC3
   1-(5-Phospho-D-ribosyl)-5-amino-4-imidazolecarboxylate <=> 5-phosphoribosyl-5-carboxyaminoimidazole  (cytosol)
   Genes: PP5336 [PP_5336]

211. Hydorogen-peroxide:hydrogen-peroxide oxidoreductase
   Methanol + H2O2 => 2 H2O + Formaldehyde  (cytosol)
   Genes: (PP2887 [PP_2887]) or (PP0115 [PP_0115]) or (PP0481 [PP_0481]) or (PP3668 [PP_3668]) or (PP0235 [PP_0235])

212. Formaldehyde:NAD+ oxidoreductase
   H2O + Formaldehyde + NAD+ => Formate + 2 H+ + NADH  (cytosol)
   Genes: PP0328 [PP_0328]

213. Methanol + PQQ >=< PQQH2 + Formaldehyde
   Methanol + PQQ => PQQH2 + Formaldehyde  (cytosol)
   Genes: PP2674 [PP_2674]

214. Lysyl-tRNA synthetase
   L-Lysine + tRNA(Lys) + ATP => Pyrophosphate + AMP + L-Lysyl-tRNA (Lys)  (cytosol)
   Genes: PP1496 [PP_1496]

215. D-Lysine:2-oxoglutarate aminotransferase
   2-Oxoglutarate + D-Lysine => 6-Amino-2-oxohexanoate + D-Glutamate  (cytosol)
   Genes: PP3590 [PP_3590] or PP1972 [PP_1972]

216. UDP-N-acetylmuramoyl-L-alanine:D-glutamate ligase(ADP-forming)
   UDP-N-acetylmuramoyl-L-alanine + ATP + D-Glutamate => ADP + UDP-N-acetylmuramoyl-L-alanyl-D-glutamate + Orthophosphate + H+  (cytosol)
   Genes: PP1335 [PP_1335]

217. UDP-N-acetylmuramoyl-L-alanyl-D-glutamate:meso-2,6-diaminoheptanedioate ligase (ADP-forming)
   meso-2,6-Diaminoheptanedioate + UDP-N-acetylmuramoyl-L-alanyl-D-glutamate + ATP => ADP + UDP-N-acetylmuramoyl-L-alanyl-D-gamma-glutamyl-meso-2,6-diaminopimelate + Orthophosphate + H+  (cytosol)
   Genes: PP1332 [PP_1332]

218. UDP-N-acetylmuramoyl-L-alanyl-D-glutamyl-meso-2,6-diaminoheptanedioate:D-alanyl-D-alanine ligase(ADP-forming)
   UDP-N-acetylmuramoyl-L-alanyl-D-gamma-glutamyl-meso-2,6-diaminopimelate + ATP + D-Alanyl-D-alanine => UDP-N-acetylmuramoyl-L-alanyl-D-glutamyl-6-carboxy-L-lysyl-D-alanyl-D-alanine + ADP + Orthophosphate + H+  (cytosol)
   Genes: PP1333 [PP_1333]

219. 6-Amino-2-oxohexanoate >=< delta1-Piperideine-2-carboxylate + H2O
   6-Amino-2-oxohexanoate <=> H2O + delta1-Piperideine-2-carboxylate  (cytosol)
   Genes: PP3590 [PP_3590] or PP1972 [PP_1972]

220. L-Pipecolate:NAD+ 2-oxidoreductase (R)
   H+ + delta1-Piperideine-2-carboxylate + NADH => L-Pipecolate + NAD+  (cytosol)
   Genes: PP3591 [PP_3591]

221. L-Pipecolate:oxygen 1,6-oxidoreductase
   Oxygen + L-Pipecolate => 2,3,4,5-Tetrahydropyridine-2-carboxylate + H2O2  (cytosol)
   Genes: PP5257 [PP_5257]

222. 2,3,4,5-Tetrahydropyridine-2-carboxylate + H2O >=<L-2-Aminoadipate 6-semialdehyde
   2,3,4,5-Tetrahydropyridine-2-carboxylate + H2O <=> L-2-Aminoadipate 6-semialdehyde  (cytosol)

223. L-2-Aminoadipate:2-oxoglutarate aminotransferase
   2-Oxoglutarate + H+ + L-2-Aminoadipate => L-Glutamate + 2-Oxoadipate  (cytosol)

224. 2-Oxoadipate:lipoamde 2-oxidoreductase(decarboxylating andacceptor-succinylating)
   2-Oxoadipate + CoA + NAD+ => CO2 + Glutaryl-CoA + 2 H+ + NADH  (cytosol)
   Genes: PP4189 [PP_4189]

225. Glutaryl-CoA:(acceptor) 2,3-oxidoreductase (decarboxylating)
   FAD + Glutaryl-CoA + H+ => CO2 + Crotonoyl-CoA + FADH2  (cytosol)
   Genes: PP0158 [PP_0158]

226. Taurine, 2-oxoglutarate:O2 oxidoreductase (sulfite-forming)
   Oxygen + Taurine + 2-Oxoglutarate => Sulfite + CO2 + Succinate + H+ + Aminoacetaldehyde  (cytosol)
   Genes: (PP0169 [PP_0169]) or (PP0230 [PP_0230])

227. phosphoadenylyl-sulfate reductase (thioredoxin)
   3'-Phosphoadenylyl sulfate + Reduced thioredoxin <=> Adenosine 3',5'-bisphosphate + Sulfite + 2 H+ + Oxidized thioredoxin  (cytosol)
   Genes: PP2328 [PP_2328]

228. Adenosine 3',5'-bisphosphate 3'(2')-phosphohydrolase
   Adenosine 3',5'-bisphosphate + H2O => Orthophosphate + AMP  (cytosol)
   Genes: PP0261 [PP_0261]

229. Hydrogen-sulfide:NADP+ oxidoreductase
   3 H2O + 3 NADP+ + Hydrogen sulfide <=> Sulfite + 3 NADPH + 5 H+  (cytosol)
   Genes: PP0860 [PP_0860] and PP2371 [PP_2371]

230. 4-Carboxymuconolactone carboxy-lyase
   2-Carboxy-2,5-dihydro-5-oxofuran-2-acetate + H+ <=> CO2 + 2-Oxo-2,3-dihydrofuran-5-acetate  (cytosol)
   Genes: (PP1381 [PP_1381]) or (PP3648 [PP_3648])

231. 4-Carboxymethylbut-3-en-4-olide enol-lactonohydrolase
   H2O + 2-Oxo-2,3-dihydrofuran-5-acetate <=> 3-Oxoadipate + H+  (cytosol)
   Genes: PP1380 [PP_1380]

232. 4a-hydroxytetrahydrobiopterin dehydratase
   4a-hydroxytetrahydrobiopterin <=> H2O + Dihydrobiopterin  (cytosol)
   Genes: PP4491 [PP_4491]

233. 4a-hydroxytetrahydrobiopterin hydro-lyase
   (6R)-6-(L-erythro-1,2-Dihydroxypropyl)-5,6,7,8-tetrahydro-4a-hydroxypterin <=> H2O + Dihydrobiopterin  (cytosol)
   Genes: PP4491 [PP_4491]

234. 5-Dehydro-4-deoxy-D-glucarate hydro-lyase (decarboxylating)
   5-Dehydro-4-deoxy-D-glucarate + 2 H+ <=> H2O + CO2 + 2,5-Dioxopentanoate  (cytosol)
   Genes: PP3599 [PP_3599]

235. ATP:nucleoside-diphosphate phosphatransferase
   H+ + ATP + dIDP <=> dITP + ADP  (cytosol)
   Genes: PP0849 [PP_0849]

236. Dihydrofolate:NADP+ oxidoreductase
   Dihydrofolate + NADP+ <=> Folic acid + NADPH  (cytosol)
   Genes: PP5132 [PP_5132]

237. Cobalt-precorrin 6 + NADPH + H+ >=< Cobalt-dihydro-precorrin 6 +NADP+
   NADPH + Cobalt-precorrin 6 + H+ <=> Cobalt-dihydro-precorrin 6 + NADP+  (cytosol)
   Genes: PP4832 [PP_4832]

238. succinate dehyrdogenase
   Ubiquinone-8 + FADH2 <=> FAD + Ubiquinol-8  (cytosol)
   Genes: PP4190 [PP_4190] and PP4191 [PP_4191] and PP4192 [PP_4192] and PP4193 [PP_4193]

239. dTDP-6-deoxy-L-mannose:NADP+ 4-oxidoreductase
   NADP+ + dTDP-6-deoxy-L-mannose <=> dTDP-4-dehydro-6-deoxy-L-mannose + NADPH + H+  (cytosol)
   Genes: PP1784 [PP_1784]

240. 4,6-Dideoxy-4-oxo-dTDP-D-glucose >=<dTDP-4-dehydro-6-deoxy-L-mannose
   4,6-Dideoxy-4-oxo-dTDP-D-glucose <=> dTDP-4-dehydro-6-deoxy-L-mannose  (cytosol)
   Genes: (PP0265 [PP_0265]) or (PP1782 [PP_1782])

241. 2-Carboxy-2,5-dihydro-5-oxofuran-2-acetate lyase (decyclizing)
   2-Carboxy-2,5-dihydro-5-oxofuran-2-acetate <=> 3-Carboxy-cis,cis-muconate + H+  (cytosol)
   Genes: PP1379 [PP_1379]

242. Propanoate:CoA ligase (AMP-forming)
   Propanoate + 2 H+ + ATP <=> Pyrophosphate + Propinol adenylate  (cytosol)
   Genes: (PP4702 [PP_4702]) or (PP4487 [PP_4487]) or (PP2351 [PP_2351]) or (PP2213 [PP_2213])

243. Propinol adenylate:CoA ligase (AMP-forming)
   Propinol adenylate + CoA <=> Propanoyl-CoA + AMP + 2 H+  (cytosol)
   Genes: (PP4702 [PP_4702]) or (PP4487 [PP_4487]) or (PP2351 [PP_2351]) or (PP2213 [PP_2213])

244. Propanoyl-CoA:(acceptor) 2,3-oxidoreductase
   Propanoyl-CoA + FAD + 4 H+ <=> FADH2 + Propenoyl-CoA  (cytosol)
   Genes: (PP2437 [PP_2437]) or (PP2793 [PP_2793])

245. Propanoyl-CoA:carbon-dioxide ligase (ADP-forming)
   Propanoyl-CoA + HCO3- + ATP => (S)-2-Methyl-3-oxopropanoyl-CoA + ADP + Orthophosphate + H+  (cytosol)
   Genes: (PP4065 [PP_4065] and PP4067 [PP_4067]) or (PP1996 [PP_1996] and PP1607 [PP_1607])

246. D-Glucuronolactone lactonohydrolase
   H2O + D-Glucuronolactone <=> D-Glucuronate + H+  (cytosol)
   Genes: PP5278 [PP_5278] or PP2589 [PP_2589] or PP2680 [PP_2680] or PP5258 [PP_5258] or PP3463 [PP_3463] or PP0545 [PP_0545] or PP2694 [PP_2694] or PP3357 [PP_3357]

247. 2,4-dienoyl-CoA reductase (C10)
   NADPH + trans,trans-2,3,4,5-tetradehydroacyl-CoA (C10) + H+ <=> Trans-2,3-didehydroacyl-CoA (C10) + NADP+  (cytosol)
   Genes: PP2008 [PP_2008]

248. (S)-Lactaldehyde:NAD+ oxidoreductase
   H2O + (S)-Lactaldehyde + NAD+ <=> (S)-Lactate + 2 H+ + NADH  (cytosol)
   Genes: PP5278 [PP_5278] or PP2589 [PP_2589] or PP2680 [PP_2680] or PP5258 [PP_5258] or PP3463 [PP_3463] or PP0545 [PP_0545] or PP2694 [PP_2694] or PP3357 [PP_3357]

249. L-Valine:NAD+ oxidoreductase(deaminating)
   H2O + L-Valine + NAD+ <=> NH4+ + H+ + 3-Methyl-2-oxobutanoate + NADH  (cytosol)
   Genes: PP4617 [PP_4617]

250. 3-Methyl-2-oxobutanoate:NAD+ oxidoreductase(CoA-mehtylpropanoylating)
   3-Methyl-2-oxobutanoate + CoA + NAD+ => 2-Methylpropanoyl-CoA + CO2 + NADH  (cytosol)
   Genes: PP4401 [PP_4401] and PP4402 [PP_4402] and PP4404 [PP_4404] and PP4404 [PP_4404]

251. 2-Methylpropanoyl-CoA:(acceptor) 2,3-oxidoreductase
   FAD + 2-Methylpropanoyl-CoA => 2-Methylprop-2-enoyl-CoA + FADH2  (cytosol)
   Genes: (PP2437 [PP_2437]) or (PP2793 [PP_2793])

252. L-Isoleucine:NAD+ oxidoreductase(deaminating)
   H2O + L-Isoleucine + NAD+ <=> NH4+ + (S)-3-Methyl-2-oxopentanoate + H+ + NADH  (cytosol)
   Genes: PP4617 [PP_4617]

253. 3-Methyl-2-oxopentanoate:NAD+ oxidoreductase(CoA-mehtylpropanoylating)
   (S)-3-Methyl-2-oxopentanoate + CoA + NAD+ => CO2 + 2-Methylbutanoyl-CoA + NADH  (cytosol)
   Genes: PP4404 [PP_4404] and PP4401 [PP_4401] and PP4402 [PP_4402] and PP4403 [PP_4403]

254. 2-Methylbutanoyl-CoA:(acceptor) 2,3-oxidoreductase
   FAD + 2-Methylbutanoyl-CoA <=> 2-Methylbut-2-enoyl-CoA + FADH2  (cytosol)
   Genes: PP2216 [PP_2216] or PP2437 [PP_2437] or PP4948 [PP_4948] or PP3725 [PP_3725] or PP4064 [PP_4064]

255. Sedoheptulose 7-phosphate >=< D-Glycero-D-manno-heptose 7-phosphate
   Sedoheptulose 7-phosphate <=> D-Glycero-D-manno-heptose 7-phosphate  (cytosol)
   Genes: PP1323 [PP_1323]

256. ATP + D-Glycero-D-manno-heptose 7-phosphate >=< ADP +D-Glycero-D-manno-heptose 1,7-bisphosphate
   D-Glycero-D-manno-heptose 7-phosphate + ATP => ADP + H+ + D-Glycero-D-manno-heptose 1,7-bisphosphate  (cytosol)
   Genes: PP4934 [PP_4934]

257. D-Glycero-D-manno-heptose 1,7-bisphosphate + H2O >=<D-Glycero-D-manno-heptose 1-phosphate + Orthophosphate
   H2O + D-Glycero-D-manno-heptose 1,7-bisphosphate => D-Glycero-D-manno-heptose 1-phosphate + Orthophosphate  (cytosol)
   Genes: PP0059 [PP_0059]

258. ATP + D-Glycero-D-manno-heptose 1-phosphate >=< Pyrophosphate +ADP-D-glycero-D-manno-heptose
   D-Glycero-D-manno-heptose 1-phosphate + H+ + ATP => Pyrophosphate + ADP-D-glycero-D-manno-heptose  (cytosol)
   Genes: PP4934 [PP_4934]

259. ADP-D-glycero-D-manno-heptose 6-epimerase
   ADP-D-glycero-D-manno-heptose => ADP-L-glycero-D-manno-heptose  (cytosol)

260. 2-Deoxy-D-ribose 5-phosphate + ADP >=< Deoxyribose + ATP
   ADP + 2-Deoxy-D-ribose 5-phosphate + H+ <=> Deoxyribose + ATP  (cytosol)
   Genes: PP2458 [PP_2458]

261. GDP:D-mannose-1-phosphate guanylyltransferase
   GDP + D-Mannose 1-phosphate + H+ <=> Orthophosphate + GDPmannose  (cytosol)
   Genes: PP1776 [PP_1776] or PP1227 [PP_1227]

262. GDPmannose 4,6-hydro-lyase
   GDPmannose => H2O + GDP-4-dehydro-6-deoxy-D-mannose  (cytosol)
   Genes: PP1799 [PP_1799]

263. GDP-D-mannose:NAD+ 6-oxidoreductase
   H2O + GDPmannose + 2 NAD+ => GDP-D-mannuronate + 3 H+ + 2 NADH  (cytosol)
   Genes: PP1288 [PP_1288]

264. Poly(beta-d-mannuronate) lyase precursor
   2 GDP-D-mannuronate => 2 GDP + Alginate  (cytosol)
   Genes: PP1286 [PP_1286] or PP1287 [PP_1287]

265. alginate-c5-mannuronan-epimerase
   Alginate => Epimerized Alginate Dimer  (cytosol)
   Genes: PP1282 [PP_1282] or PP1283 [PP_1283] or PP1285 [PP_1285]

266. D-alanine-D-alanine ligase
   2 D-Alanine + ATP <=> ADP + Orthophosphate + H+ + D-Alanyl-D-alanine  (cytosol)
   Genes: (PP1339 [PP_1339]) or (PP4346 [PP_4346])

267. UDP-N-acetylmuramoyl-L-alanyl-D-glutamyl-L-lysine:alanyl-D-alanineligase (ADP-forming)
   UDP-N-acetylmuramoyl-L-alanyl-gamma-D-glutamyl-L-lysine + ATP + D-Alanyl-D-alanine => ADP + Orthophosphate + UDP-N-acetylmuramoyl-L-alanyl-D-glutamyl-L-lysyl-D-alanyl-D-alanine + H+  (cytosol)
   Genes: PP1333 [PP_1333]

268. UDP-N-acetylmuramoyl-L-alanyl-D-glutamyl-L-lysine:alanyl-D-alanineligase (ADP-forming)
   UDP-N-acetylmuramoyl-L-alanyl-gamma-D-glutamyl-L-lysine + ATP + D-Alanyl-D-alanine => ADP + Orthophosphate + UDPMurAc(oyl-L-Ala-D-gamma-Glu-L-Lys-D-Ala-D-Ala) + H+  (cytosol)
   Genes: PP1333 [PP_1333]

269. 3-demethylubiquinone-9 3-methyltransferase
   3-Demethylubiquinone-9 + S-Adenosyl-L-methionine <=> Ubiquinone-9 + H+ + S-Adenosyl-L-homocysteine  (cytosol)
   Genes: PP1765 [PP_1765]

270. cobalt-precorrin-4 methyltransferase
   S-Adenosyl-L-methionine + Cobalt-precorrin 4 <=> Cobalt-precorrin 5 + H+ + S-Adenosyl-L-homocysteine  (cytosol)
   Genes: PP3410 [PP_3410]

271. arsenate reductase
   Arsenate ion + glutaredoxin (reduced) <=> glutaredoxin (disulfide) + Arsenite  (cytosol)
   Genes: PP1645 [PP_1645] or PP2716 [PP_2716]

272. L-Leucine:NAD+ oxidoreductase(deaminating)
   H2O + L-Leucine + NAD+ <=> 4-Methyl-2-oxopentanoate + NH4+ + H+ + NADH  (cytosol)
   Genes: PP4617 [PP_4617]

273. 4-Methyl-2-oxopentanoate:NAD+ oxidoreductase(CoA-mehtylpropanoylating)
   4-Methyl-2-oxopentanoate + CoA + NAD+ => 3-Methylbutanoyl-CoA + CO2 + NADH  (cytosol)
   Genes: PP4404 [PP_4404] and PP4401 [PP_4401] and PP4402 [PP_4402] and PP4403 [PP_4403]

274. beta-lactamase
   H2O + Penicillin <=> Penicilloic acid + H+  (cytosol)
   Genes: PP2876 [PP_2876]

275. 5-Phospho-D-ribosylamine:glycine ligase (ADP-forming)
   5-Phosphoribosylamine + Glycine + ATP <=> ADP + Orthophosphate + H+ + 5'-Phosphoribosylglycinamide  (cytosol)
   Genes: PP4823 [PP_4823]

276. 1-Aminocyclopropane-1-carboxylate endolyase (deaminating)
   H2O + 1-Aminocyclopropane-1-carboxylate <=> NH4+ + 2-Oxobutanoate  (cytosol)
   Genes: PP2009 [PP_2009]

277. ATP:nicotinamide-nucleotide adenylyltransferase
   Nicotinamide D-ribonucleotide + H+ + ATP <=> Pyrophosphate + NAD+  (cytosol)
   Genes: PP4810 [PP_4810]

278. N-Formimino-L-glutamate iminohydrolase
   H2O + N-Formimino-L-glutamate <=> N-Formyl-L-glutamate + NH4+  (cytosol)
   Genes: PP5036 [PP_5036]

279. 7,8-Diaminononanoate:carbon-dioxide cyclo-ligase
   7,8-Diaminononanoate + CO2 + ATP <=> ADP + Dethiobiotin + Orthophosphate + 3 H+  (cytosol)
   Genes: PP0366 [PP_0366]

280. dethiobiotin:sulfur sulfurtransferase
   2 S-Adenosyl-L-methionine + Sulfur + Dethiobiotin => 2 L-Methionine + 2 5'-Deoxyadenosine + Biotin  (cytosol)
   Genes: PP0362 [PP_0362]

281. Biotin:CoA ligase (AMP-forming)
   Biotin + H+ + ATP => Biotinyl-5'-AMP + Pyrophosphate  (cytosol)
   Genes: PP0437 [PP_0437]

282. 2,5-Dihydro-5-oxofuran-2-acetate lyase (decyclizing)
   H+ + 2,5-Dihydro-5-oxofuran-2-acetate <=> cis,cis-Muconate  (cytosol)
   Genes: PP3715 [PP_3715]

283. Isocitrate:NADP+ oxidoreductase (decarboxylating)
   Isocitrate + NADP+ + 2 H+ <=> Oxalosuccinate + NADPH  (cytosol)
   Genes: PP4012 [PP_4012] and PP4011 [PP_4011]

284. Pyridoxamine:oxygen oxidoreductase (deaminating)
   Pyridoxamine + H2O + Oxygen <=> Pyridoxal + NH4+ + H2O2  (cytosol)
   Genes: PP1129 [PP_1129]

285. ATP:pyridoxal 5'-phosphotransferase
   Pyridoxal + ATP => ADP + Pyridoxal phosphate + H+  (cytosol)
   Genes: PP5357 [PP_5357]

286. D-Erythrose 4-phosphate + NAD+ + H2O >=< 4-Phospho-D-erythronate +NADH + H+
   H2O + D-Erythrose 4-phosphate + NAD+ <=> 4-Phospho-D-erythronate + 2 H+ + NADH  (cytosol)
   Genes: PP4964 [PP_4964]

287. 2,4-dienoyl-CoA reductase (C8)
   NADPH + H+ + trans,trans-2,3,4,5-tetradehydroacyl-CoA (C8) <=> NADP+ + Trans-2,3-didehydroacyl-CoA (C8)  (cytosol)
   Genes: PP2008 [PP_2008]

288. N-Carbamoyl-beta-alanine amidohydrolase
   H2O + 3-Ureidopropionate + 2 H+ => CO2 + NH4+ + beta-Alanine  (cytosol)
   Genes: (PP0614 [PP_0614]) or (PP4034 [PP_4034])

289. Cytosine deaminase
   H2O + Cytosine + H+ => Uracil + NH4+  (cytosol)
   Genes: PP3189 [PP_3189]

290. fatty acid oxidation (Butanoyl-CoA )
   Butanoyl-CoA + FAD + H2O + NAD+ => Acetoacetyl-CoA + FADH2 + H+ + NADH  (cytosol)
   Genes: PP2047 [PP_2047] or PP2136 [PP_2136] or PP2214 [PP_2214]

291. 2-Amino-4-hydroxy-6-(D-erythro-1,2,3-trihydroxypropyl)-7,8-dihydropteridine glycolaldehyde-lyase
   2-Amino-4-hydroxy-6-(D-erythro-1,2,3-trihydroxypropyl)-7,8-dihydropteridine => Glycolaldehyde + 2-Amino-4-hydroxy-6-hydroxymethyl-7,8-dihydropteridine + H+  (cytosol)
   Genes: PP0392 [PP_0392]

292. ATP:2-amino-4-hydroxy-6-hydroxymethyl-7,8-dihydropteridine6'-pyrophosphotransferase
   2-Amino-4-hydroxy-6-hydroxymethyl-7,8-dihydropteridine + ATP => 2-Amino-7,8-dihydro-4-hydroxy-6-(diphosphooxymethyl)pteridine + AMP + H+  (cytosol)
   Genes: PP4698 [PP_4698] or PP0393 [PP_0393]

293. atp consumption proxy
   H2O + ATP => ADP + Orthophosphate + H+  (cytosol)

294. (3R)-beta-Leucine:NAD+ oxidoreductase(deaminating)
   H2O + (3R)-beta-Leucine + NAD+ => NH4+ + 3-Oxo-4-methylpentanoate + NADH  (cytosol)
   Genes: PP4617 [PP_4617]

295. sn-Glycero-3-phosphocholine glycerophosphohydrolase
   H2O + sn-Glycero-3-phosphocholine => Choline + sn-Glycerol 3-phosphate + H+  (cytosol)
   Genes: PP2152 [PP_2152]

296. choline dehydrogenase (FAD-dependent)
   FAD + Choline => Betaine aldehyde + FADH2  (cytosol)
   Genes: PP5064 [PP_5064]

297. Uroporphyrinogen-III carboxy-lyase
   4 H+ + Uroporphyrinogen III => 4 CO2 + Coproporphyrinogen III  (cytosol)
   Genes: PP5074 [PP_5074]

298. Coproporphyrinogen:oxygen oxidoreductase(decarboxylating)
   Oxygen + 2 H+ + Coproporphyrinogen III => 2 H2O + 2 CO2 + Protoporphyrinogen IX  (cytosol)
   Genes: PP0073 [PP_0073]

299. Protoporphyrinogen-IX:oxygen oxidoreductase
   3 Oxygen + 2 Protoporphyrinogen IX => 6 H2O + 2 Protoporphyrin  (cytosol)
   Genes: PP0189 [PP_0189] or PP0734 [PP_0734]

300. Mg-protoporphyrin IX magnesium-lyase
   H2O + ATP + Protoporphyrin + Magnesium => ADP + Magnesium protoporphyrin + Orthophosphate + H+  (cytosol)
   Genes: PP3505 [PP_3505] and PP3506 [PP_3506]

301. Protoporphyrin ferro-lyase
   Iron + Protoporphyrin => Heme + 2 H+  (cytosol)
   Genes: PP0744 [PP_0744]

302. Oxygen Independent coproporphyrinogen-III oxidase
   2 S-Adenosyl-L-methionine + 2 NADPH + 2 ferrodoxin (oxidized form 4:2) + Coproporphyrinogen III => 2 L-Methionine + 2 5'-Deoxyadenosine + 2 ferrodoxin (reduced form 4:2) + 2 CO2 + Protoporphyrinogen IX + 2 NADP+ + 2 H+  (cytosol)
   Genes: PP4264 [PP_4264] or PP5101 [PP_5101]

303. ferredoxin-NADP reductase
   ferrodoxin (reduced form 4:2) + NADP+ + H+ <=> NADPH + ferrodoxin (oxidized form 4:2)  (cytosol)
   Genes: PP1638 [PP_1638]

304. ATP:shikimate 3-phosphotransferase
   Shikimate + ATP => ADP + Shikimate 3-phosphate + H+  (cytosol)
   Genes: PP5079 [PP_5079]

305. ATP:pyridoxal 5'-phosphotransferase
   Pyridoxamine + ATP => ADP + H+ + Pyridoxamine phosphate  (cytosol)
   Genes: PP5357 [PP_5357]

306. PYAM5PO
   H2O + Oxygen + Pyridoxamine phosphate => Pyridoxal phosphate + NH4+ + H2O2  (cytosol)
   Genes: PP1129 [PP_1129]

307. ATP:cob(I)alamin Co-beta-adenosyltransferase
   Cob(I)alamin + H2O + ATP => Pyrophosphate + Cobamide coenzyme + Orthophosphate  (cytosol)
   Genes: PP1672 [PP_1672]

308. Adenosine aminohydrolase
   H2O + Adenosine + H+ => NH4+ + Inosine  (cytosol)
   Genes: PP0591 [PP_0591]

309. O-succinylhomoserine lyase (H2S)
   O-Succinyl-L-homoserine + Hydrogen sulfide => Succinate + L-Homocysteine + H+  (cytosol)
   Genes: PP2001 [PP_2001]

310. ATP:L-methione S-adenosyltransferase
   Selenomethionine + H2O + H+ + ATP => Se-Adenosylselenomethionine + Pyrophosphate + Orthophosphate  (cytosol)
   Genes: PP4967 [PP_4967]

311. D-Glyceraldehyde 3-phosphate:NADP+ oxidoreductase
   H2O + D-Glyceraldehyde 3-phosphate + NADP+ => 3-Phospho-D-glycerate + NADPH + 2 H+  (cytosol)
   Genes: PP0665 [PP_0665] and PP3443 [PP_3443]

312. 3alpha,7alpha,26-Trihydroxy-5beta-cholestane + NAD+ >=<3alpha,7alpha-Dihydroxy-5beta-cholestan-26-al + NADH
   3alpha,7alpha,26-Trihydroxy-5beta-cholestane + NAD+ => 3alpha,7alpha-Dihydroxy-5beta-cholestan-26-al + H+ + NADH  (cytosol)
   Genes: PP5278 [PP_5278] or PP2589 [PP_2589] or PP2680 [PP_2680] or PP5258 [PP_5258] or PP3463 [PP_3463] or PP0545 [PP_0545] or PP2694 [PP_2694] or PP3357 [PP_3357]

313. 3alpha,7alpha-Dihydroxy-5beta-cholestan-26-al:NAD+ oxidoreductase
   H2O + 3alpha,7alpha-Dihydroxy-5beta-cholestan-26-al + NAD+ => H+ + 3alpha,7alpha-Dihydroxy-5beta-cholestanate + NADH  (cytosol)
   Genes: PP5278 [PP_5278] or PP2589 [PP_2589] or PP2680 [PP_2680] or PP5258 [PP_5258] or PP3463 [PP_3463] or PP0545 [PP_0545] or PP2694 [PP_2694] or PP3357 [PP_3357]

314. Pyrophosphate phosphohydrolase
   Pyrophosphate + H2O => 2 Orthophosphate + H+  (cytosol)
   Genes: PP0538 [PP_0538]

315. D-Glutamine amidohydrolase
   H2O + D-Glutamine => NH4+ + D-Glutamate  (cytosol)
   Genes: PP2453 [PP_2453]

316. Estrone 3-sulfate sulfohydrolase
   H2O + Estrone 3-sulfate => Estrone + Sulfate + 2 H+  (cytosol)
   Genes: PP3352 [PP_3352]

317. ATP:sulfate adenylyltransferase
   Sulfate + H+ + ATP => Pyrophosphate + Adenylylsulfate  (cytosol)
   Genes: PP1304 [PP_1304] and PP1303 [PP_1303]

318. ATP:adenylylsulfate 3'-phosphotransferase
   ATP + Adenylylsulfate => ADP + 3'-Phosphoadenylyl sulfate + H+  (cytosol)
   Genes: PP1304 [PP_1304]

319. Diacylglycerol kinase (PPU)
   50 ATP + 1,2-Diacylglycerol (PPU) => 50 ADP + Phosphatidic acid (PPU) + 50 H+  (cytosol)
   Genes: (PP2973 [PP_2973]) or (PP1636 [PP_1636])